One subsystem of m9-EX_ttdca_e:3.19-myristic_acidContext_Model (extrevaro/e-merlin), a genome-scale metabolic model of Pseudomonas putida KT2440: 4 reactions and 4 genes.
The model file names no subsystems; reactions are grouped by the subsystem or pathway that their identifiers have in BiGG, VMH, KEGG or MetaCyc, so a group may be only a fragment of its pathway.

1. Hydrogenobyrinic acid a c diamide synthase  glutamine hydrolysing
   2 ATP C10H12N5O13P3 + 2 L-Glutamine + H2O + Hydrogenobyrinate -> 2 ADP C10H12N5O10P2 + 2 L-Glutamate + 2 H+ + Hydrogenobyrinate a,c diamide + Diphosphate  (cytosol)
   Genes: PP_1673

2. Cobaltochelatase, EC 6.6.1.2
   ATP C10H12N5O13P3 + Co2+ + H2O + Hydrogenobyrinate a,c diamide -> ADP C10H12N5O10P2 + Cob(II)yrinate a,c diamide + 2 H+ + Phosphate  (cytosol)
   Genes: PP_3507

3. Cobalamin biosynthesis
   Reduced FMN + H2O + O2 -> 1,2-Dioxopropanoic acid + D-Erythrose 4-phosphate + 5,6-Dimethylbenzimidazole + Urea CH4N2O  (cytosol)
   Genes: PP_1674

4. Precorrin 3A + Oxygen <=> Precorrin 3B (NAD)
   2 H+ + O2 + Nicotinamide adenine dinucleotide - reduced + Precorrin 3 A -> H2O + Nicotinamide adenine dinucleotide + Precorrin 3B  (cytosol)
   Genes: PP_4829

Genes: PP_1673, PP_1674, PP_4829, PP_3507

Subsystem: Cofactor and Prosthetic Group Biosynthesis, Porphyrin and Chlorophyll Metabolism